Tyrosine metabolism in an organism or community that the file does not name
Subsystem of Liners_draftGEM_v4 (V-Varga/Vaginomics__GEMs_MCMM), a genome-scale metabolic model of an organism or community that the file does not name. It holds 4 reactions and 2 genes.

1. 3 4 dihydroxyphenylethyleneglycol NAD oxidoreductase (R04880), EC 1.1.1.1
   NAD + 3 4 Dihydroxyphenylethyleneglycol <-> NADH + H + 3 4 Dihydroxymandelaldehyde  (system)
   Genes: GYK47_03635 or Liners_WP_164785741.1
   Note: Included by getKEGGModelForOrganism (without HMMs)

2. rxn02609 (R03672)
   3 4 Dihydroxy L phenylalanine + L_Dopachrome <-> Dopaquinone + 2 Carboxy 2 3 dihydro 5 6 dihydroxyindole  (system)
   Note: Included by getKEGGModelForOrganism (without HMMs). Spontaneous reaction

3. rxn11972 (R02962)
   Dopaquinone <-> 2 Carboxy 2 3 dihydro 5 6 dihydroxyindole  (system)
   Note: Included by getKEGGModelForOrganism (without HMMs). Spontaneous reaction

4. L-Dopachrome:oxygen oxidoreductase (R03674)
   L_Dopachrome <-> CO2 + 5 6 Dihydroxyindole  (system)
   Note: Included by getKEGGModelForOrganism (without HMMs). Spontaneous reaction

Genes: GYK47_03635, Liners_WP_164785741.1